SRR9220403.asm1 (Gibbons-Lab/2021_microbiome_course_data): Purine and Pyrimidine Biosynthesis
Organism: an organism or community that the file does not name
31 reactions and 35 genes.
The model file names no subsystems; reactions are grouped by the subsystem or pathway that their identifiers have in BiGG, VMH, KEGG or MetaCyc, so a group may be only a fragment of its pathway.

1. Phosphoribosylaminoimidazole carboxylase (mutase rxn) (AIRC3), EC 5.4.99.18
   5-amino-1-(5-phospho-D-ribosyl)imidazole-4-carboxylate <-> 5-phosphoribosyl-5-carboxyaminoimidazole  (cytosol)
   Genes: k141_344_10

2. Aminoimidazole riboside kinase (AIRSK)
   Aminoimidazole-riboside + ATP -> ADP + 5-amino-1-(5-phospho-D-ribosyl)imidazole + 3 H+  (cytosol)
   Genes: k141_693_28

3. Phosphoribosylaminoimidazole carboxylase (AIRC2), EC 6.3.4.18
   5-amino-1-(5-phospho-D-ribosyl)imidazole + ATP + Bicarbonate -> 5-phosphoribosyl-5-carboxyaminoimidazole + ADP + H+ + Phosphate  (cytosol)
   Genes: k141_344_11

4. Aspartate carbamoyltransferase (ASPCT), EC 2.1.3.2
   L-Aspartate + Carbamoyl phosphate -> N-Carbamoyl-L-aspartate + H+ + Phosphate  (cytosol)
   Genes: k141_688_6 or k141_878_78 or (k141_688_6 and k141_688_7)

5. Dihydroorotase (DHORTS), EC 3.5.2.3
   (S)-Dihydroorotate + H2O <-> N-Carbamoyl-L-aspartate + H+  (cytosol)
   Genes: k141_282_3 or k141_555_11 or k141_682_83 or k141_688_6

6. CTP synthase (glutamine) (CTPS2), EC 6.3.4.2
   ATP + L-Glutamine + H2O + UTP -> ADP + CTP + L-Glutamate + 2 H+ + Phosphate  (cytosol)
   Genes: k141_822_96

7. Dihydoorotic acid dehydrogenase (quinone8) (DHORD2)
   (S)-Dihydroorotate + Ubiquinone-8 -> Orotate + Ubiquinol-8  (cytosol)
   Genes: k141_682_180

8. Orotate phosphoribosyltransferase (ORPT), EC 2.4.2.10
   Orotidine 5'-phosphate + Diphosphate <-> Orotate + 5-Phospho-alpha-D-ribose 1-diphosphate  (cytosol)
   Genes: k141_875_24

9. Glutamine phosphoribosyldiphosphate amidotransferase (GLUPRT), EC 2.4.2.14
   L-Glutamine + H2O + 5-Phospho-alpha-D-ribose 1-diphosphate -> L-Glutamate + Diphosphate + 5-Phospho-beta-D-ribosylamine  (cytosol)
   Genes: k141_369_127

10. Phosphoribosylglycinamide synthase (PRAGSr), EC 6.3.4.13
   ATP + Glycine + 5-Phospho-beta-D-ribosylamine <-> ADP + N1-(5-Phospho-D-ribosyl)glycinamide + H+ + Phosphate  (cytosol)
   Genes: k141_217_2

11. Phosphoribosylglycinamide formyltransferase (GARFT), EC 2.1.2.2
   10-Formyltetrahydrofolate + N1-(5-Phospho-D-ribosyl)glycinamide <-> N2-Formyl-N1-(5-phospho-D-ribosyl)glycinamide + H+ + 5,6,7,8-Tetrahydrofolate  (cytosol)
   Genes: k141_200_26 or k141_217_2 or k141_667_77

12. Phosphoribosylformylglycinamidine synthase (PRFGS), EC 6.3.5.3
   ATP + N2-Formyl-N1-(5-phospho-D-ribosyl)glycinamide + L-Glutamine + H2O -> ADP + 2-(Formamido)-N1-(5-phospho-D-ribosyl)acetamidine + L-Glutamate + 2 H+ + Phosphate  (cytosol)
   Genes: k141_858_38

13. Phosphoribosylaminoimidazole synthase (PRAIS), EC 6.3.3.1
   ATP + 2-(Formamido)-N1-(5-phospho-D-ribosyl)acetamidine -> ADP + 5-amino-1-(5-phospho-D-ribosyl)imidazole + H+ + Phosphate  (cytosol)
   Genes: k141_200_27 or k141_217_2

14. Phosphoribosylaminoimidazolecarboxamide formyltransferase (AICART), EC 2.1.2.3
   10-Formyltetrahydrofolate + 5-Amino-1-(5-Phospho-D-ribosyl)imidazole-4-carboxamide <-> 5-Formamido-1-(5-phospho-D-ribosyl)imidazole-4-carboxamide + 5,6,7,8-Tetrahydrofolate  (cytosol)
   Genes: k141_217_1

15. IMP cyclohydrolase (IMPC), EC 2.1.2.3, 3.5.4.10
   H2O + IMP <-> 5-Formamido-1-(5-phospho-D-ribosyl)imidazole-4-carboxamide  (cytosol)
   Genes: k141_217_1

16. GAR transformylase-T (GART), EC 2.1.2.-
   ATP + Formate + N1-(5-Phospho-D-ribosyl)glycinamide -> ADP + N2-Formyl-N1-(5-phospho-D-ribosyl)glycinamide + H+ + Phosphate  (cytosol)
   Genes: k141_200_26 or k141_667_77

17. Dihydroorotic acid (menaquinone-8) (DHORD5)
   (S)-Dihydroorotate + Menaquinone 8 -> Menaquinol 8 + Orotate  (cytosol)
   Genes: k141_682_180

18. Dihydoorotic acid dehydrogenase  irreversible (DHORDi), EC 1.3.99.11
   (S)-Dihydroorotate + O2 -> Hydrogen peroxide + Orotate  (cytosol)
   Genes: k141_682_180 or k141_693_14

19. Orotidine-5'-phosphate decarboxylase (OMPDC), EC 4.1.1.23
   H+ + Orotidine 5'-phosphate -> CO2 + UMP  (cytosol)
   Genes: k141_761_27 or k141_875_24

20. Phosphoribosylaminoimidazolesuccinocarboxamide synthase (PRASCSi), EC 6.3.2.6
   5-amino-1-(5-phospho-D-ribosyl)imidazole-4-carboxylate + L-Aspartate + ATP -> (S)-2-[5-Amino-1-(5-phospho-D-ribosyl)imidazole-4-carboxamido]succinate + ADP + H+ + Phosphate  (cytosol)
   Genes: k141_200_51

21. Adenylosuccinate lyase (ADSL2r), EC 4.3.2.2
   (S)-2-[5-Amino-1-(5-phospho-D-ribosyl)imidazole-4-carboxamido]succinate <-> 5-Amino-1-(5-Phospho-D-ribosyl)imidazole-4-carboxamide + Fumarate  (cytosol)
   Genes: k141_682_13

22. Adenylsuccinate lyase (ADSL1r), EC 4.3.2.2
   N6-(1,2-Dicarboxyethyl)-AMP <-> AMP + Fumarate  (cytosol)
   Genes: k141_682_13

23. Fumarate dependent DHORD (DHORDfum), EC 1.3.98.1
   (S)-Dihydroorotate + Fumarate -> Orotate + Succinate  (cytosol)
   Genes: k141_682_180

24. Pseudouridine kinase (PSURIK)
   ATP + Pseudouridine -> ADP + H+ + Pseudouridine 5 phosphate  (cytosol)
   Genes: k141_673_24

25. YUMP synthetase (YUMPS)
   Alpha-D-Ribose 5-phosphate + Uracil <-> H2O + Pseudouridine 5 phosphate  (cytosol)
   Genes: k141_243_55 or k141_673_25 or k141_878_53 or (k141_673_6 and k141_761_11 and k141_88_2)

26. Adenylosuccinate synthase (ADSS), EC 6.3.4.4
   L-Aspartate + GTP + IMP -> N6-(1,2-Dicarboxyethyl)-AMP + GDP + 2 H+ + Phosphate  (cytosol)
   Genes: k141_85_27

27. Guanylate kinase  GMPdATP (GK2), EC 2.7.4.8
   DATP + GMP <-> DADP + GDP  (cytosol)
   Genes: k141_875_17

28. GMP reductase (GMPR), EC 1.7.1.7
   GMP + 2 H+ + NADPH -> IMP + NADP+ + Ammonium  (cytosol)
   Genes: k141_878_9

29. IMP dehydrogenase (IMPD), EC 1.1.1.205
   H2O + IMP + NAD+ -> H+ + NADH + Xanthosine 5'-phosphate  (cytosol)
   Genes: k141_200_17

30. GMP synthase (GMPS), EC 6.3.5.2
   ATP + Ammonium + Xanthosine 5'-phosphate -> AMP + GMP + 2 H+ + Diphosphate  (cytosol)
   Genes: k141_200_18

31. GMP synthase (GMPS2), EC 6.3.5.2
   ATP + L-Glutamine + H2O + Xanthosine 5'-phosphate -> AMP + L-Glutamate + GMP + 2 H+ + Diphosphate  (cytosol)
   Genes: k141_200_18